A KEGG organism pathway
Organism: Escherichia coli UM146 (Prokaryotes > Bacteria > Enterobacteria > Escherichia)
The steps and any description are KEGG's general ones. This genome's genes are matched to them by orthology.

Genes
* UM146_02275: dinucleoside polyphosphate hydrolase [K08311; EC 3.6.1.-]
* rne (UM146_11905): ribonuclease E [K08300; EC 3.1.26.12]
* UM146_19035: ATP-dependent RNA helicase RhlB [K03732; EC 5.6.2.7]
* eno (UM146_02675): phosphopyruvate hydratase [K01689; EC 4.2.1.11]
* UM146_00550: polynucleotide phosphorylase/polyadenylase [K00962; EC 2.7.7.8]
* UM146_13660: ATP-dependent RNA helicase RhlE [K11927; EC 5.6.2.7]
* UM146_21135: exoribonuclease R [K12573; EC 3.1.13.1]
* UM146_00560: ATP-dependent RNA helicase DeaD [K05592; EC 5.6.2.7]
* UM146_19245: ATP-dependent DNA helicase RecQ [K03654; EC 5.6.2.4]
* rho (UM146_19050): transcription termination factor Rho [K03628]
* UM146_19810: 6-phosphofructokinase [K00850; EC 2.7.1.11]
* dnaK (UM146_22845): molecular chaperone DnaK [K04043]
* groEL (UM146_20955): chaperonin GroEL [K04077; EC 5.6.1.7]
* hfq (UM146_21095): RNA-binding protein Hfq [K03666]
* UM146_04220: polyphosphate kinase [K00937; EC 2.7.4.1]
* pcnB (UM146_23520): poly(A) polymerase I [K00970; EC 2.7.7.19]

Name of this pathway: RNA degradation - Escherichia coli UM146
KEGG pathway elu03018
Class: Genetic Information Processing > Folding, sorting and degradation

The correct processing, quality control and turnover of cellular RNA molecules are critical to many aspects in the expression of genetic information. In eukaryotes, two major pathways of mRNA decay exist and both pathways are initiated by poly(A) shortening of the mRNA. In the 5' to 3' pathway, this is followed by decapping which then permits the 5' to 3' exonucleolytic degradation of transcripts. In the 3' to 5' pathway, the exosome, a large multisubunit complex, plays a key role. The exosome exists in archaeal cells, too. In bacteria, endoribonuclease E, a key enzyme involved in RNA decay and processing, organizes a protein complex called degradosome. RNase E or R interacts with the phosphate-dependent exoribonuclease polynucleotide phosphorylase, DEAD-box helicases, and additional factors in the RNA-degrading complex.
